pyrimidine ribonucleosides salvage III in an organism or community that the file does not name
Subsystem of GCA_029023785.1 (dienerlab/2026_strain_course), a genome-scale metabolic model of an organism or community that the file does not name. It holds 3 reactions and 1 gene.

reaction | equation | compartment | EC | gene rule | PMID
Uridine ribohydrolase | H2O + Uridine <-> Uracil + D-Ribose | cytosol | 3.2.2.3 | CP118955_1_970 | -
Uridine ribohydrolase | H2O + Uridine <-> Uracil + beta-D-Ribofuranose | cytosol | 3.2.2.3 | CP118955_1_970 | -
Cytidine ribohydrolase | H2O + Cytidine <-> D-Ribose + Cytosine | cytosol | 3.2.2.3 | CP118955_1_970 | -